One subsystem of SRR9220004.asm1 (Gibbons-Lab/2021_microbiome_course_data), a genome-scale metabolic model of an organism or community that the file does not name: 5 reactions and 4 genes.
The model file names no subsystems; reactions are grouped by the subsystem or pathway that their identifiers have in BiGG, VMH, KEGG or MetaCyc, so a group may be only a fragment of its pathway.

reaction | equation | compartment | EC | gene rule | PMID
A6PAG2 | ATP + Beta D-Galactose -> ADP + D-Galactose 6-phosphate + H+ | cytosol | - | - | -
ABFPT2 | ATP + Beta-D-fructose -> ADP + D-Fructose 6-phosphate + H+ | cytosol | - | - | -
D Fructose 1 phosphate D glyceraldehyde 3 phosphate lyase | D-Fructose 1-phosphate <-> Dihydroxyacetone phosphate + D-Glyceraldehyde | cytosol | 4.1.2.13 | k141_18_86 | -
L-rhamnose transport via proton symport | H+ [extracellular space] + L-Rhamnose [extracellular space] -> H+ [cytosol] + L-Rhamnose [cytosol] | several | - | k141_15_32 | -
D sorbitol dehydrogenase  D fructose producing | Nicotinamide adenine dinucleotide + D-Sorbitol -> D-Fructose + H+ + Nicotinamide adenine dinucleotide - reduced | cytosol | 1.1.1.14, 1.1.1.15 | k141_16_216 or k141_18_378 | -

Subsystem: Fructose and mannose metabolism